# Fatty acid degradation - Hyphomicrobium sp. 1Nfss2.1
KEGG pathway hyph00071
Organism: Hyphomicrobium sp. 1Nfss2.1 (Prokaryotes > Bacteria > Alphaproteobacteria > Hyphomicrobium)
Projected from a reference pathway through KEGG orthologs, so not all of it need apply to this organism.
Only part of this genome's gene assignments is listed here.
Class: Metabolism > Lipid metabolism

## beta-Oxidation (module M00087, partly present)
1. Palmitoyl-CoA => trans-Hexadec-2-enoyl-CoA. Palmitoyl-CoA + FAD <=> trans-Hexadec-2-enoyl-CoA + FADH2 (R01279, EC 1.3.99.-). Catalysed by acyl-CoA dehydrogenase: fadE (HNF_0108).
2. trans-Hexadec-2-enoyl-CoA <=> (S)-3-Hydroxyhexadecanoyl-CoA. (S)-3-Hydroxyhexadecanoyl-CoA <=> trans-Hexadec-2-enoyl-CoA + H2O (R04738, EC 4.2.1.17). Catalysed by 3-hydroxyacyl-CoA dehydrogenase / enoyl-CoA hydratase / 3-hydroxybutyryl-CoA epimerase: fadB (HNF_0109).
3. (S)-3-Hydroxyhexadecanoyl-CoA <=> 3-Oxopalmitoyl-CoA. (S)-3-Hydroxyhexadecanoyl-CoA + NAD+ <=> 3-Oxopalmitoyl-CoA + NADH + H+ (R04737, EC 1.1.1.35). Catalysed by 3-hydroxyacyl-CoA dehydrogenase / enoyl-CoA hydratase / 3-hydroxybutyryl-CoA epimerase: fadB.
4. 3-Oxopalmitoyl-CoA <=> Tetradecanoyl-CoA + Acetyl-CoA. Reaction R03991.
5. Tetradecanoyl-CoA => trans-Tetradec-2-enoyl-CoA. Tetradecanoyl-CoA + FAD <=> trans-Tetradec-2-enoyl-CoA + FADH2 (R03990, EC 1.3.99.-). Catalysed by acyl-CoA dehydrogenase: fadE.
6. trans-Tetradec-2-enoyl-CoA <=> (S)-3-Hydroxytetradecanoyl-CoA. (S)-3-Hydroxytetradecanoyl-CoA <=> trans-Tetradec-2-enoyl-CoA + H2O (R04740, EC 4.2.1.17). Catalysed by 3-hydroxyacyl-CoA dehydrogenase / enoyl-CoA hydratase / 3-hydroxybutyryl-CoA epimerase: fadB.
7. (S)-3-Hydroxytetradecanoyl-CoA <=> 3-Oxotetradecanoyl-CoA. (S)-3-Hydroxytetradecanoyl-CoA + NAD+ <=> 3-Oxotetradecanoyl-CoA + NADH (R04739, EC 1.1.1.35). Catalysed by 3-hydroxyacyl-CoA dehydrogenase / enoyl-CoA hydratase / 3-hydroxybutyryl-CoA epimerase: fadB.
8. 3-Oxotetradecanoyl-CoA <=> Lauroyl-CoA + Acetyl-CoA. Reaction R03858.
9. Lauroyl-CoA => 2-trans-Dodecenoyl-CoA. Lauroyl-CoA + FAD <=> 2-trans-Dodecenoyl-CoA + FADH2 (R03857, EC 1.3.99.-). Catalysed by acyl-CoA dehydrogenase: fadE.
10. 2-trans-Dodecenoyl-CoA <=> (S)-3-Hydroxydodecanoyl-CoA. (S)-3-Hydroxydodecanoyl-CoA <=> 2-trans-Dodecenoyl-CoA + H2O (R04170, EC 4.2.1.17). Catalysed by 3-hydroxyacyl-CoA dehydrogenase / enoyl-CoA hydratase / 3-hydroxybutyryl-CoA epimerase: fadB.
11. (S)-3-Hydroxydodecanoyl-CoA <=> 3-Oxododecanoyl-CoA. (S)-3-Hydroxydodecanoyl-CoA + NAD+ <=> 3-Oxododecanoyl-CoA + NADH + H+ (R04741, EC 1.1.1.35). Catalysed by 3-hydroxyacyl-CoA dehydrogenase / enoyl-CoA hydratase / 3-hydroxybutyryl-CoA epimerase: fadB.
12. 3-Oxododecanoyl-CoA <=> Decanoyl-CoA + Acetyl-CoA. Reaction R04742.
13. Decanoyl-CoA => trans-Dec-2-enoyl-CoA. Decanoyl-CoA + FAD <=> trans-Dec-2-enoyl-CoA + FADH2 (R04754, EC 1.3.99.-). Catalysed by acyl-CoA dehydrogenase: fadE.
14. trans-Dec-2-enoyl-CoA <=> (S)-Hydroxydecanoyl-CoA. (S)-Hydroxydecanoyl-CoA <=> trans-Dec-2-enoyl-CoA + H2O (R04744, EC 4.2.1.17). Catalysed by 3-hydroxyacyl-CoA dehydrogenase / enoyl-CoA hydratase / 3-hydroxybutyryl-CoA epimerase: fadB.
15. (S)-Hydroxydecanoyl-CoA <=> 3-Oxodecanoyl-CoA. Reaction R04743.
16. 3-Oxodecanoyl-CoA <=> Octanoyl-CoA + Acetyl-CoA. Reaction R03778.
17. Octanoyl-CoA => trans-Oct-2-enoyl-CoA. Octanoyl-CoA + FAD <=> trans-Oct-2-enoyl-CoA + FADH2 (R03777, EC 1.3.99.-). Catalysed by acyl-CoA dehydrogenase: fadE.
18. trans-Oct-2-enoyl-CoA <=> (S)-3-Hydroxyoctanoyl-CoA. (S)-3-Hydroxyoctanoyl-CoA <=> trans-Oct-2-enoyl-CoA + H2O (R04746, EC 4.2.1.17). Catalysed by 3-hydroxyacyl-CoA dehydrogenase / enoyl-CoA hydratase / 3-hydroxybutyryl-CoA epimerase: fadB.
19. (S)-3-Hydroxyoctanoyl-CoA <=> 3-Oxooctanoyl-CoA. (S)-3-Hydroxyoctanoyl-CoA + NAD+ <=> 3-Oxooctanoyl-CoA + NADH + H+ (R04745, EC 1.1.1.35). Catalysed by 3-hydroxyacyl-CoA dehydrogenase / enoyl-CoA hydratase / 3-hydroxybutyryl-CoA epimerase: fadB.
20. 3-Oxooctanoyl-CoA <=> Hexanoyl-CoA + Acetyl-CoA. Reaction R04747.
21. Hexanoyl-CoA => trans-Hex-2-enoyl-CoA. Hexanoyl-CoA + FAD <=> trans-Hex-2-enoyl-CoA + FADH2 (R04751, EC 1.3.99.-). Catalysed by acyl-CoA dehydrogenase: fadE.
22. trans-Hex-2-enoyl-CoA <=> (S)-Hydroxyhexanoyl-CoA. (S)-Hydroxyhexanoyl-CoA <=> trans-Hex-2-enoyl-CoA + H2O (R04749, EC 4.2.1.17). Catalysed by 3-hydroxyacyl-CoA dehydrogenase / enoyl-CoA hydratase / 3-hydroxybutyryl-CoA epimerase: fadB.
23. (S)-Hydroxyhexanoyl-CoA <=> 3-Oxohexanoyl-CoA. (S)-Hydroxyhexanoyl-CoA + NAD+ <=> 3-Oxohexanoyl-CoA + NADH + H+ (R04748, EC 1.1.1.35). Catalysed by 3-hydroxyacyl-CoA dehydrogenase / enoyl-CoA hydratase / 3-hydroxybutyryl-CoA epimerase: fadB.
24. 3-Oxohexanoyl-CoA <=> Butanoyl-CoA + Acetyl-CoA. Reaction R01177.
25. Butanoyl-CoA => Crotonoyl-CoA. Butanoyl-CoA + FAD <=> FADH2 + Crotonoyl-CoA (R01175, EC 1.3.99.-). Catalysed by acyl-CoA dehydrogenase: fadE.
26. Crotonoyl-CoA <=> (S)-3-Hydroxybutanoyl-CoA. (S)-3-Hydroxybutanoyl-CoA <=> Crotonoyl-CoA + H2O (R03026, EC 4.2.1.17). Catalysed by 3-hydroxyacyl-CoA dehydrogenase / enoyl-CoA hydratase / 3-hydroxybutyryl-CoA epimerase: fadB.
27. (S)-3-Hydroxybutanoyl-CoA <=> Acetoacetyl-CoA. (S)-3-Hydroxybutanoyl-CoA + NAD+ <=> Acetoacetyl-CoA + NADH + H+ (R01975, EC 1.1.1.35). Catalysed by 3-hydroxyacyl-CoA dehydrogenase / enoyl-CoA hydratase / 3-hydroxybutyryl-CoA epimerase: fadB.
28. Acetoacetyl-CoA <=> Acetyl-CoA. Reaction R00238.

## Further reactions
  Hexadecanoic acid <=> Palmitoyl-CoA. ATP + Hexadecanoic acid + CoA <=> AMP + Palmitoyl-CoA + Diphosphate (R01280, EC 6.2.1.3). Catalysed by long-chain-fatty-acid---CoA ligase: lcfA (HNF_0112).
  (S)-3-Hydroxybutanoyl-CoA <=> (R)-3-Hydroxybutanoyl-CoA (R03276, EC 5.1.2.3). Catalysed by 3-hydroxyacyl-CoA dehydrogenase / enoyl-CoA hydratase / 3-hydroxybutyryl-CoA epimerase: fadB.
  Acyl-carrier protein + Long-chain fatty acid <=> Long-chain acyl-[acyl-carrier protein]. ATP + Long-chain fatty acid + Acyl-carrier protein <=> AMP + Diphosphate + Long-chain acyl-[acyl-carrier protein] (R01406, EC 6.2.1.20). Catalysed by acyl-[acyl-carrier-protein]-phospholipid O-acyltransferase / long-chain-fatty-acid--[acyl-carrier-protein] ligase: HNF_1087.

## Modules complete in this genome
  beta-Oxidation, acyl-CoA synthesis (M00086)
